One subsystem of 1225197.5 (emmamglass/Bacterial_Pathogens_GENRE_Database), a genome-scale metabolic model of Streptococcus mutans B04Sm5: 6 reactions and 6 genes.
The model file names no subsystems; reactions are grouped by the subsystem or pathway that their identifiers have in BiGG, VMH, KEGG or MetaCyc, so a group may be only a fragment of its pathway.
Gene identifiers with a prefix, such as smu:SMU_1461, appear to be sequence matches in KEGG and can belong to other species.

1. Dttp:Alpha-D-Glucose-1-Phosphate Thymidylyltransferase, EC 2.7.7.24
   Glucose-1-phosphate + TTP <-> dTDPglucose + PPi  (cytosol)
   Genes: smu:SMU_1461

2. Dtdp-Glucose 4,6-Dehydratase, EC 4.2.1.46
   dTDPglucose -> H2O + dTDP-4-oxo-6-deoxy-D-glucose  (cytosol)
   Genes: smc:SmuNN2025_0649

3. dTDP-4-dehydro-6-deoxy-D-glucose 3,5-epimerase, EC 5.1.3.13
   dTDP-4-oxo-6-deoxy-D-glucose <-> dTDP-4-oxo-L-rhamnose  (cytosol)
   Genes: smj:SMULJ23_0654

4. Dtdp-4-Dehydrorhamnose Reductase, EC 1.1.1.133
   NADPH + H+ + dTDP-4-oxo-L-rhamnose <-> dTDP-rhamnose + NADP  (cytosol)
   Genes: smut:SMUGS5_03645

5. Hexokinase, EC 2.7.1.1, 2.7.1.2
   ATP + D-Glucose <-> ADP + H+ + D-glucose-6-phosphate  (cytosol)
   Genes: smut:SMUGS5_02385

6. Myo-Inositol-1(Or 4)-Monophosphatase, EC 3.1.3.25
   Inositol 3-phosphate + H2O -> Phosphate + L-Inositol  (cytosol)
   Genes: smj:SMULJ23_0900

Genes: smj:SMULJ23_0654, smu:SMU_1461, smut:SMUGS5_02385, smc:SmuNN2025_0649, smut:SMUGS5_03645, smj:SMULJ23_0900

Subsystem: Streptomycin biosynthesis